KBase model GCF_000014885.1: Nitrogen metabolism
Organism: Shewanella piezotolerans WP3
6 reactions and 10 genes.
The model file names no subsystems; reactions are grouped by the subsystem or pathway that their identifiers have in BiGG, VMH, KEGG or MetaCyc, so a group may be only a fragment of its pathway.

1. carbonate hydro-lyase (carbon-dioxide-forming), EC 4.2.1.1
   H+ + H2CO3 ⇌ H2O + CO2  (cytosol)
   Genes: SWP_RS12175
   KEGG R00132

2. nitric oxide, NAD(P)H2:oxygen oxidoreductase, EC 1.14.12.17
   NADH + 2 O2 + 2 NO ⇌ NAD + H+ + 2 Nitrate  (cytosol)
   Genes: SWP_RS19110
   KEGG R05724

3. nitric oxide, NADPH2:oxygen oxidoreductase, EC 1.14.12.17
   NADPH + 2 O2 + 2 NO ⇌ NADP + H+ + 2 Nitrate  (cytosol)
   Genes: SWP_RS19110
   KEGG R05725

4. ammonia:ferricytochrome-c oxidoreductase, EC 1.7.2.2
   2 H2O + NH3 + 6 Cytochrome c3+ ⇌ 8 H+ + Nitrite + 6 Cytochrome c2+  (cytosol)
   Genes: SWP_RS15245 and SWP_RS02740 and SWP_RS04065 and SWP_RS17675 and SWP_RS02735
   KEGG R05712

5. ammonium-hydroxide:NADP+ oxidoreductase, EC 1.6.6.-, 1.7.1.15, 1.7.1.4
   3 NADH + 5 H+ + Nitrite → 2 H2O + 3 NAD + NH3  (cytosol)
   Genes: SWP_RS13115 and SWP_RS13120 and SWP_RS13145

6. Nitrite reductase (NAD(P)H), EC 1.7.1.4
   3 NADPH + 5 H+ + Nitrite → 2 H2O + 3 NADP + NH3  (cytosol)
   Genes: SWP_RS13120 or SWP_RS13115

Genes: SWP_RS13115, SWP_RS13120, SWP_RS13145, SWP_RS12175, SWP_RS19110, SWP_RS15245, SWP_RS02740, SWP_RS04065, SWP_RS17675, SWP_RS02735